# Fatty acid metabolism - Actinokineospora sp. UTMC 2448
KEGG pathway actu01212
Organism: Actinokineospora sp. UTMC 2448 (Prokaryotes > Bacteria > Actinomycetota > Actinokineospora)
Genes are placed on KEGG's reference pathway by orthology. The organism may not use every step.
Class: Pathway map

[beta-Oxidation (module M00087, complete in this genome)]
(1) Palmitoyl-CoA => trans-Hexadec-2-enoyl-CoA. Palmitoyl-CoA + FAD <=> trans-Hexadec-2-enoyl-CoA + FADH2 (R01279, EC 1.3.3.6, 1.3.8.7, 1.3.8.8). Catalysed by acyl-CoA oxidase: mmgC_8 (Actkin_04713); acyl-CoA dehydrogenase: bbsG_1 (Actkin_01251), mmgC_2 (Actkin_01804), bbsG_2 (Actkin_02347), mmgC_4 (Actkin_03243), acdA_5 (Actkin_04530), mmgC_10 (Actkin_05409); long-chain-acyl-CoA dehydrogenase: mmgC_7 (Actkin_04573).
(2) trans-Hexadec-2-enoyl-CoA <=> (S)-3-Hydroxyhexadecanoyl-CoA. (S)-3-Hydroxyhexadecanoyl-CoA <=> trans-Hexadec-2-enoyl-CoA + H2O (R04738, EC 4.2.1.17). Catalysed by enoyl-CoA hydratase: Actkin_05053, Actkin_06001; 3-hydroxyacyl-CoA dehydrogenase / enoyl-CoA hydratase / 3-hydroxybutyryl-CoA epimerase: fadJ_2 (Actkin_01813).
(3) (S)-3-Hydroxyhexadecanoyl-CoA <=> 3-Oxopalmitoyl-CoA. (S)-3-Hydroxyhexadecanoyl-CoA + NAD+ <=> 3-Oxopalmitoyl-CoA + NADH + H+ (R04737, EC 1.1.1.35). Catalysed by 3-hydroxyacyl-CoA dehydrogenase / enoyl-CoA hydratase / 3-hydroxybutyryl-CoA epimerase: fadJ_2.
(4) 3-Oxopalmitoyl-CoA <=> Tetradecanoyl-CoA + Acetyl-CoA. Tetradecanoyl-CoA + Acetyl-CoA <=> CoA + 3-Oxopalmitoyl-CoA (R03991, EC 2.3.1.16). Catalysed by acetyl-CoA acyltransferase: fadA_3 (Actkin_02351), paaJ (Actkin_01717).
(5) Tetradecanoyl-CoA => trans-Tetradec-2-enoyl-CoA. Tetradecanoyl-CoA + FAD <=> trans-Tetradec-2-enoyl-CoA + FADH2 (R03990, EC 1.3.3.6, 1.3.8.7, 1.3.8.8). Catalysed by acyl-CoA oxidase: mmgC_8; acyl-CoA dehydrogenase: bbsG_1, mmgC_2, bbsG_2, mmgC_4, acdA_5, mmgC_10; long-chain-acyl-CoA dehydrogenase: mmgC_7.
(6) trans-Tetradec-2-enoyl-CoA <=> (S)-3-Hydroxytetradecanoyl-CoA. (S)-3-Hydroxytetradecanoyl-CoA <=> trans-Tetradec-2-enoyl-CoA + H2O (R04740, EC 4.2.1.17). Catalysed by enoyl-CoA hydratase: Actkin_05053, Actkin_06001; 3-hydroxyacyl-CoA dehydrogenase / enoyl-CoA hydratase / 3-hydroxybutyryl-CoA epimerase: fadJ_2.
(7) (S)-3-Hydroxytetradecanoyl-CoA <=> 3-Oxotetradecanoyl-CoA. (S)-3-Hydroxytetradecanoyl-CoA + NAD+ <=> 3-Oxotetradecanoyl-CoA + NADH (R04739, EC 1.1.1.35). Catalysed by 3-hydroxyacyl-CoA dehydrogenase / enoyl-CoA hydratase / 3-hydroxybutyryl-CoA epimerase: fadJ_2.
(8) 3-Oxotetradecanoyl-CoA <=> Lauroyl-CoA + Acetyl-CoA. Lauroyl-CoA + Acetyl-CoA <=> CoA + 3-Oxotetradecanoyl-CoA (R03858, EC 2.3.1.16). Catalysed by acetyl-CoA acyltransferase: fadA_3, paaJ.
(9) Lauroyl-CoA => 2-trans-Dodecenoyl-CoA. Lauroyl-CoA + FAD <=> 2-trans-Dodecenoyl-CoA + FADH2 (R03857, EC 1.3.3.6, 1.3.8.7, 1.3.8.8). Catalysed by acyl-CoA oxidase: mmgC_8; acyl-CoA dehydrogenase: bbsG_1, mmgC_2, bbsG_2, mmgC_4, acdA_5, mmgC_10; long-chain-acyl-CoA dehydrogenase: mmgC_7.
(10) 2-trans-Dodecenoyl-CoA <=> (S)-3-Hydroxydodecanoyl-CoA. (S)-3-Hydroxydodecanoyl-CoA <=> 2-trans-Dodecenoyl-CoA + H2O (R04170, EC 4.2.1.17). Catalysed by enoyl-CoA hydratase: Actkin_05053, Actkin_06001; 3-hydroxyacyl-CoA dehydrogenase / enoyl-CoA hydratase / 3-hydroxybutyryl-CoA epimerase: fadJ_2.
(11) (S)-3-Hydroxydodecanoyl-CoA <=> 3-Oxododecanoyl-CoA. (S)-3-Hydroxydodecanoyl-CoA + NAD+ <=> 3-Oxododecanoyl-CoA + NADH + H+ (R04741, EC 1.1.1.35). Catalysed by 3-hydroxyacyl-CoA dehydrogenase / enoyl-CoA hydratase / 3-hydroxybutyryl-CoA epimerase: fadJ_2.
(12) 3-Oxododecanoyl-CoA <=> Decanoyl-CoA + Acetyl-CoA. Decanoyl-CoA + Acetyl-CoA <=> CoA + 3-Oxododecanoyl-CoA (R04742, EC 2.3.1.16). Catalysed by acetyl-CoA acyltransferase: fadA_3, paaJ.
(13) Decanoyl-CoA => trans-Dec-2-enoyl-CoA. Decanoyl-CoA + FAD <=> trans-Dec-2-enoyl-CoA + FADH2 (R04754, EC 1.3.3.6, 1.3.8.7, 1.3.8.8). Catalysed by acyl-CoA oxidase: mmgC_8; acyl-CoA dehydrogenase: bbsG_1, mmgC_2, bbsG_2, mmgC_4, acdA_5, mmgC_10; long-chain-acyl-CoA dehydrogenase: mmgC_7.
(14) trans-Dec-2-enoyl-CoA <=> (S)-Hydroxydecanoyl-CoA. (S)-Hydroxydecanoyl-CoA <=> trans-Dec-2-enoyl-CoA + H2O (R04744, EC 4.2.1.17). Catalysed by enoyl-CoA hydratase: Actkin_05053, Actkin_06001; 3-hydroxyacyl-CoA dehydrogenase / enoyl-CoA hydratase / 3-hydroxybutyryl-CoA epimerase: fadJ_2.
(15) (S)-Hydroxydecanoyl-CoA <=> 3-Oxodecanoyl-CoA. Reaction R04743. No gene is listed for this step.
(16) 3-Oxodecanoyl-CoA <=> Octanoyl-CoA + Acetyl-CoA. Octanoyl-CoA + Acetyl-CoA <=> CoA + 3-Oxodecanoyl-CoA (R03778, EC 2.3.1.16). Catalysed by acetyl-CoA acyltransferase: fadA_3, paaJ.
(17) Octanoyl-CoA => trans-Oct-2-enoyl-CoA. Octanoyl-CoA + FAD <=> trans-Oct-2-enoyl-CoA + FADH2 (R03777, EC 1.3.3.6, 1.3.8.7, 1.3.8.8). Catalysed by acyl-CoA oxidase: mmgC_8; acyl-CoA dehydrogenase: bbsG_1, mmgC_2, bbsG_2, mmgC_4, acdA_5, mmgC_10; long-chain-acyl-CoA dehydrogenase: mmgC_7.
(18) trans-Oct-2-enoyl-CoA <=> (S)-3-Hydroxyoctanoyl-CoA. (S)-3-Hydroxyoctanoyl-CoA <=> trans-Oct-2-enoyl-CoA + H2O (R04746, EC 4.2.1.17). Catalysed by enoyl-CoA hydratase: Actkin_05053, Actkin_06001; 3-hydroxyacyl-CoA dehydrogenase / enoyl-CoA hydratase / 3-hydroxybutyryl-CoA epimerase: fadJ_2.
(19) (S)-3-Hydroxyoctanoyl-CoA <=> 3-Oxooctanoyl-CoA. (S)-3-Hydroxyoctanoyl-CoA + NAD+ <=> 3-Oxooctanoyl-CoA + NADH + H+ (R04745, EC 1.1.1.35). Catalysed by 3-hydroxyacyl-CoA dehydrogenase / enoyl-CoA hydratase / 3-hydroxybutyryl-CoA epimerase: fadJ_2.
(20) 3-Oxooctanoyl-CoA <=> Hexanoyl-CoA + Acetyl-CoA. Hexanoyl-CoA + Acetyl-CoA <=> CoA + 3-Oxooctanoyl-CoA (R04747, EC 2.3.1.16). Catalysed by acetyl-CoA acyltransferase: fadA_3, paaJ.
(21) Hexanoyl-CoA => trans-Hex-2-enoyl-CoA. Hexanoyl-CoA + FAD <=> trans-Hex-2-enoyl-CoA + FADH2 (R04751, EC 1.3.3.6, 1.3.8.7, 1.3.8.8). Catalysed by acyl-CoA oxidase: mmgC_8; acyl-CoA dehydrogenase: bbsG_1, mmgC_2, bbsG_2, mmgC_4, acdA_5, mmgC_10; long-chain-acyl-CoA dehydrogenase: mmgC_7.
(22) trans-Hex-2-enoyl-CoA <=> (S)-Hydroxyhexanoyl-CoA. (S)-Hydroxyhexanoyl-CoA <=> trans-Hex-2-enoyl-CoA + H2O (R04749, EC 4.2.1.17). Catalysed by enoyl-CoA hydratase: Actkin_05053, Actkin_06001; 3-hydroxyacyl-CoA dehydrogenase / enoyl-CoA hydratase / 3-hydroxybutyryl-CoA epimerase: fadJ_2.
(23) (S)-Hydroxyhexanoyl-CoA <=> 3-Oxohexanoyl-CoA. (S)-Hydroxyhexanoyl-CoA + NAD+ <=> 3-Oxohexanoyl-CoA + NADH + H+ (R04748, EC 1.1.1.35). Catalysed by 3-hydroxyacyl-CoA dehydrogenase / enoyl-CoA hydratase / 3-hydroxybutyryl-CoA epimerase: fadJ_2.
(24) 3-Oxohexanoyl-CoA <=> Butanoyl-CoA + Acetyl-CoA. Acetyl-CoA + Butanoyl-CoA <=> CoA + 3-Oxohexanoyl-CoA (R01177, EC 2.3.1.16, 2.3.1.9). Catalysed by acetyl-CoA C-acetyltransferase: fadA_1 (Actkin_00704), fadA_2 (Actkin_01812), fadA_3, bktB (Actkin_04739), Actkin_05080, fadI (Actkin_06399); acetyl-CoA acyltransferase: fadA_3, paaJ.
(25) Butanoyl-CoA <=> Crotonoyl-CoA. Butanoyl-CoA + FAD <=> FADH2 + Crotonoyl-CoA (R01175, EC 1.3.3.6, 1.3.8.7). Catalysed by acyl-CoA oxidase: mmgC_8; acyl-CoA dehydrogenase: bbsG_1, mmgC_2, bbsG_2, mmgC_4, acdA_5, mmgC_10.
(26) Crotonoyl-CoA <=> (S)-3-Hydroxybutanoyl-CoA. (S)-3-Hydroxybutanoyl-CoA <=> Crotonoyl-CoA + H2O (R03026, EC 4.2.1.17). Catalysed by enoyl-CoA hydratase: Actkin_05053, Actkin_06001; 3-hydroxyacyl-CoA dehydrogenase / enoyl-CoA hydratase / 3-hydroxybutyryl-CoA epimerase: fadJ_2.
(27) (S)-3-Hydroxybutanoyl-CoA <=> Acetoacetyl-CoA. (S)-3-Hydroxybutanoyl-CoA + NAD+ <=> Acetoacetyl-CoA + NADH + H+ (R01975, EC 1.1.1.35). Catalysed by 3-hydroxyacyl-CoA dehydrogenase / enoyl-CoA hydratase / 3-hydroxybutyryl-CoA epimerase: fadJ_2.
(28) Acetoacetyl-CoA <=> Acetyl-CoA. 2 Acetyl-CoA <=> CoA + Acetoacetyl-CoA (R00238, EC 2.3.1.16, 2.3.1.9). Catalysed by acetyl-CoA C-acetyltransferase: fadA_1, fadA_2, fadA_3, bktB, Actkin_05080, fadI; acetyl-CoA acyltransferase: fadA_3, paaJ.

[Fatty acid biosynthesis, initiation (module M00082, partly present)]
(1) Acetyl-CoA => Malonyl-CoA. ATP + Acetyl-CoA + HCO3- <=> ADP + Orthophosphate + Malonyl-CoA (R00742, EC 6.4.1.2). Catalysed by acetyl-CoA carboxylase, biotin carboxylase subunit: accC_2 (Actkin_05752); acetyl-CoA carboxylase biotin carboxyl carrier protein: accB (Actkin_05753); acetyl-CoA/propionyl-CoA/long-chain acyl-CoA carboxylase, biotin carboxylase, biotin carboxyl carrier protein: accC_1 (Actkin_05640).
(2) Malonyl-CoA => Malonyl-[acyl-carrier protein]. Malonyl-CoA + Acyl-carrier protein <=> CoA + Malonyl-[acyl-carrier protein] (R01626, EC 2.3.1.39). Catalysed by [acyl-carrier-protein] S-malonyltransferase: pksC_1 (Actkin_00380), fabD (Actkin_01523).
(3) From the substrate of step 1: Acetyl-CoA => Acetyl-[acyl-carrier protein]. Reaction R01624. No gene is listed for this step.
(4) Acetyl-[acyl-carrier protein] + Malonyl-[acyl-carrier protein] => Acetoacetyl-[acp]. Acetyl-[acyl-carrier protein] + Malonyl-[acyl-carrier protein] <=> Acetoacetyl-[acp] + CO2 + Acyl-carrier protein (R04355, EC 2.3.1.179). Catalysed by 3-oxoacyl-[acyl-carrier-protein] synthase II: kasB (Actkin_01520), fabF_3 (Actkin_04398), fabF_5 (Actkin_04400).
  Alternative to steps 3-4: Acetyl-CoA + Malonyl-[acyl-carrier protein] => Acetoacetyl-[acp]. Acetyl-CoA + Malonyl-[acyl-carrier protein] <=> Acetoacetyl-[acp] + CoA + CO2 (R10707, EC 2.3.1.180). Catalysed by 3-oxoacyl-[acyl-carrier-protein] synthase III: fabH_1 (Actkin_01522), fabH_2 (Actkin_01838), fabH_3 (Actkin_02594), fabH_4 (Actkin_04560), fabH_5 (Actkin_05744).

[Further reactions]
  Acetoacetyl-[acp] => (3R)-3-Hydroxybutanoyl-[acyl-carrier protein]. (3R)-3-Hydroxybutanoyl-[acyl-carrier protein] + NADP+ <=> Acetoacetyl-[acp] + NADPH + H+ (R04533, EC 1.1.1.100). Catalysed by 3-oxoacyl-[acyl-carrier protein] reductase: fabG_3 (Actkin_00388), fabG_7 (Actkin_02350), fabG_8 (Actkin_03677), fabG1 (Actkin_03973), fabG_10 (Actkin_04388), fabG_11 (Actkin_05073), bdcA (Actkin_06187), fabG_12 (Actkin_06398).
  (3R)-3-Hydroxybutanoyl-[acyl-carrier protein] => But-2-enoyl-[acyl-carrier protein]. (3R)-3-Hydroxybutanoyl-[acyl-carrier protein] <=> But-2-enoyl-[acyl-carrier protein] + H2O (R04428, EC 4.2.1.59). Catalysed by 3-hydroxyacyl-[acyl-carrier-protein] dehydratase: fabZ_1 (Actkin_00386), fabZ_2 (Actkin_04389), fabZ_3 (Actkin_04390).
  Butyryl-[acp] + Malonyl-[acyl-carrier protein] => 3-Oxohexanoyl-[acp]. Butyryl-[acp] + Malonyl-[acyl-carrier protein] <=> 3-Oxohexanoyl-[acp] + CO2 + Acyl-carrier protein (R04952, EC 2.3.1.179). Catalysed by 3-oxoacyl-[acyl-carrier-protein] synthase II: kasB, fabF_3, fabF_5.
  3-Oxohexanoyl-[acp] => (3R)-3-Hydroxyhexanoyl-[acyl-carrier protein]. (3R)-3-Hydroxyhexanoyl-[acyl-carrier protein] + NADP+ <=> 3-Oxohexanoyl-[acp] + NADPH + H+ (R04953, EC 1.1.1.100). Catalysed by 3-oxoacyl-[acyl-carrier protein] reductase: fabG_3, fabG_7, fabG_8, fabG1, fabG_10, fabG_11, bdcA, fabG_12.
  (3R)-3-Hydroxyhexanoyl-[acyl-carrier protein] => trans-Hex-2-enoyl-[acp]. (3R)-3-Hydroxyhexanoyl-[acyl-carrier protein] <=> trans-Hex-2-enoyl-[acp] + H2O (R04954, EC 4.2.1.59). Catalysed by 3-hydroxyacyl-[acyl-carrier-protein] dehydratase: fabZ_1, fabZ_2, fabZ_3.
  Hexanoyl-[acp] + Malonyl-[acyl-carrier protein] => 3-Oxooctanoyl-[acp]. Hexanoyl-[acp] + Malonyl-[acyl-carrier protein] <=> 3-Oxooctanoyl-[acp] + CO2 + Acyl-carrier protein (R04957, EC 2.3.1.179). Catalysed by 3-oxoacyl-[acyl-carrier-protein] synthase II: kasB, fabF_3, fabF_5.
  3-Oxooctanoyl-[acp] => (3R)-3-Hydroxyoctanoyl-[acyl-carrier protein]. (3R)-3-Hydroxyoctanoyl-[acyl-carrier protein] + NADP+ <=> 3-Oxooctanoyl-[acp] + NADPH + H+ (R04536, EC 1.1.1.100). Catalysed by 3-oxoacyl-[acyl-carrier protein] reductase: fabG_3, fabG_7, fabG_8, fabG1, fabG_10, fabG_11, bdcA, fabG_12.
  (3R)-3-Hydroxyoctanoyl-[acyl-carrier protein] => trans-Oct-2-enoyl-[acp]. (3R)-3-Hydroxyoctanoyl-[acyl-carrier protein] <=> trans-Oct-2-enoyl-[acp] + H2O (R04537, EC 4.2.1.59). Catalysed by 3-hydroxyacyl-[acyl-carrier-protein] dehydratase: fabZ_1, fabZ_2, fabZ_3.
  Octanoyl-[acp] + Malonyl-[acyl-carrier protein] => 3-Oxodecanoyl-[acp]. Octanoyl-[acp] + Malonyl-[acyl-carrier protein] <=> 3-Oxodecanoyl-[acp] + CO2 + Acyl-carrier protein (R04960, EC 2.3.1.179). Catalysed by 3-oxoacyl-[acyl-carrier-protein] synthase II: kasB, fabF_3, fabF_5.
  3-Oxodecanoyl-[acp] => (3R)-3-Hydroxydecanoyl-[acyl-carrier protein]. (3R)-3-Hydroxydecanoyl-[acyl-carrier protein] + NADP+ <=> 3-Oxodecanoyl-[acp] + NADPH (R04534, EC 1.1.1.100). Catalysed by 3-oxoacyl-[acyl-carrier protein] reductase: fabG_3, fabG_7, fabG_8, fabG1, fabG_10, fabG_11, bdcA, fabG_12.
  (3R)-3-Hydroxydecanoyl-[acyl-carrier protein] => trans-Dec-2-enoyl-[acp]. (3R)-3-Hydroxydecanoyl-[acyl-carrier protein] <=> trans-Dec-2-enoyl-[acp] + H2O (R04535, EC 4.2.1.59). Catalysed by 3-hydroxyacyl-[acyl-carrier-protein] dehydratase: fabZ_1, fabZ_2, fabZ_3.
  Decanoyl-[acp] + Malonyl-[acyl-carrier protein] => 3-Oxododecanoyl-[acp]. Decanoyl-[acp] + Malonyl-[acyl-carrier protein] <=> 3-Oxododecanoyl-[acp] + CO2 + Acyl-carrier protein (R04963, EC 2.3.1.179). Catalysed by 3-oxoacyl-[acyl-carrier-protein] synthase II: kasB, fabF_3, fabF_5.
  3-Oxododecanoyl-[acp] => (3R)-3-Hydroxydodecanoyl-[acyl-carrier protein]. (3R)-3-Hydroxydodecanoyl-[acyl-carrier protein] + NADP+ <=> 3-Oxododecanoyl-[acp] + NADPH + H+ (R04964, EC 1.1.1.100). Catalysed by 3-oxoacyl-[acyl-carrier protein] reductase: fabG_3, fabG_7, fabG_8, fabG1, fabG_10, fabG_11, bdcA, fabG_12.
  (3R)-3-Hydroxydodecanoyl-[acyl-carrier protein] => trans-Dodec-2-enoyl-[acp]. (3R)-3-Hydroxydodecanoyl-[acyl-carrier protein] <=> trans-Dodec-2-enoyl-[acp] + H2O (R04965, EC 4.2.1.59). Catalysed by 3-hydroxyacyl-[acyl-carrier-protein] dehydratase: fabZ_1, fabZ_2, fabZ_3.
  Dodecanoyl-[acyl-carrier protein] + Malonyl-[acyl-carrier protein] => 3-Oxotetradecanoyl-[acp]. Dodecanoyl-[acyl-carrier protein] + Malonyl-[acyl-carrier protein] <=> 3-Oxotetradecanoyl-[acp] + CO2 + Acyl-carrier protein (R04726, EC 2.3.1.179). Catalysed by 3-oxoacyl-[acyl-carrier-protein] synthase II: kasB, fabF_3, fabF_5.
  3-Oxotetradecanoyl-[acp] => (3R)-3-Hydroxytetradecanoyl-[acyl-carrier protein]. (3R)-3-Hydroxytetradecanoyl-[acyl-carrier protein] + NADP+ <=> 3-Oxotetradecanoyl-[acp] + NADPH + H+ (R04566, EC 1.1.1.100). Catalysed by 3-oxoacyl-[acyl-carrier protein] reductase: fabG_3, fabG_7, fabG_8, fabG1, fabG_10, fabG_11, bdcA, fabG_12.
  (3R)-3-Hydroxytetradecanoyl-[acyl-carrier protein] => trans-Tetradec-2-enoyl-[acp]. (3R)-3-Hydroxytetradecanoyl-[acyl-carrier protein] <=> trans-Tetradec-2-enoyl-[acp] + H2O (R04568, EC 4.2.1.59). Catalysed by 3-hydroxyacyl-[acyl-carrier-protein] dehydratase: fabZ_1, fabZ_2, fabZ_3.
  Tetradecanoyl-[acp] + Malonyl-[acyl-carrier protein] => 3-Oxohexadecanoyl-[acp]. Tetradecanoyl-[acp] + Malonyl-[acyl-carrier protein] <=> 3-Oxohexadecanoyl-[acp] + CO2 + Acyl-carrier protein (R04968, EC 2.3.1.179). Catalysed by 3-oxoacyl-[acyl-carrier-protein] synthase II: kasB, fabF_3, fabF_5.
  3-Oxohexadecanoyl-[acp] => (3R)-3-Hydroxypalmitoyl-[acyl-carrier protein]. (3R)-3-Hydroxypalmitoyl-[acyl-carrier protein] + NADP+ <=> 3-Oxohexadecanoyl-[acp] + NADPH + H+ (R04543, EC 1.1.1.100). Catalysed by 3-oxoacyl-[acyl-carrier protein] reductase: fabG_3, fabG_7, fabG_8, fabG1, fabG_10, fabG_11, bdcA, fabG_12.
  (3R)-3-Hydroxypalmitoyl-[acyl-carrier protein] => trans-Hexadec-2-enoyl-[acp]. (3R)-3-Hydroxypalmitoyl-[acyl-carrier protein] <=> trans-Hexadec-2-enoyl-[acp] + H2O (R04544, EC 4.2.1.59). Catalysed by 3-hydroxyacyl-[acyl-carrier-protein] dehydratase: fabZ_1, fabZ_2, fabZ_3.
  (6Z,9Z,12Z,15Z,18Z,21Z)-Tetracosahexaenoyl-CoA => (2E,6Z,9Z,12Z,15Z,18Z,21Z)-Tetracosaheptaenoyl-CoA. (6Z,9Z,12Z,15Z,18Z,21Z)-Tetracosahexaenoyl-CoA + Oxygen <=> (2E,6Z,9Z,12Z,15Z,18Z,21Z)-Tetracosaheptaenoyl-CoA + Hydrogen peroxide (R07934, EC 1.3.3.6). Catalysed by acyl-CoA oxidase: mmgC_8.
  (6Z,9Z,12Z,15Z,18Z)-Tetracosapentaenoyl-CoA => (2E,6Z,9Z,12Z,15Z,18Z)-Tetracosahexaenoyl-CoA. (6Z,9Z,12Z,15Z,18Z)-Tetracosapentaenoyl-CoA + Oxygen <=> (2E,6Z,9Z,12Z,15Z,18Z)-Tetracosahexaenoyl-CoA + Hydrogen peroxide (R07950, EC 1.3.3.6). Catalysed by acyl-CoA oxidase: mmgC_8.
  Hexadecanoic acid => Palmitoyl-CoA. ATP + Hexadecanoic acid + CoA <=> AMP + Palmitoyl-CoA + Diphosphate (R01280, EC 6.2.1.3). Catalysed by long-chain-fatty-acid---CoA ligase: Actkin_00551, Actkin_01584, lcfB_1 (Actkin_02354), Actkin_03608, fadD_1 (Actkin_03623), lcfB_6 (Actkin_06077).
  Hexadecanoyl-[acp] => 3-Oxostearoyl-[acp]. Hexadecanoyl-[acp] + Malonyl-[acyl-carrier protein] <=> 3-Oxostearoyl-[acp] + Acyl-carrier protein + CO2 (R07762, EC 2.3.1.179). Catalysed by 3-oxoacyl-[acyl-carrier-protein] synthase II: kasB, fabF_3, fabF_5.
  3-Oxostearoyl-[acp] => (3R)-3-Hydroxyoctadecanoyl-[acyl-carrier protein]. 3-Oxostearoyl-[acp] + NADPH + H+ <=> (3R)-3-Hydroxyoctadecanoyl-[acyl-carrier protein] + NADP+ (R07763, EC 1.1.1.100). Catalysed by 3-oxoacyl-[acyl-carrier protein] reductase: fabG_3, fabG_7, fabG_8, fabG1, fabG_10, fabG_11, bdcA, fabG_12.
  (3R)-3-Hydroxyoctadecanoyl-[acyl-carrier protein] => (2E)-Octadecenoyl-[acp]. (3R)-3-Hydroxyoctadecanoyl-[acyl-carrier protein] <=> (2E)-Octadecenoyl-[acp] + H2O (R07764, EC 2.3.1.-, 4.2.1.-). Catalysed by 3-hydroxyacyl-[acyl-carrier-protein] dehydratase: fabZ_1, fabZ_2, fabZ_3.
  Links Stearoyl-CoA and Oleoyl-CoA. Stearoyl-CoA + 2 Ferrocytochrome b5 + Oxygen + 2 H+ <=> Oleoyl-CoA + 2 Ferricytochrome b5 + 2 H2O (R02222, EC 1.14.19.1). Catalysed by stearoyl-CoA desaturase (Delta-9 desaturase): Actkin_00656, Actkin_01702, Actkin_05311.
  Links Stearoyl-CoA and Oleoyl-CoA. Stearoyl-CoA + NADPH + H+ + Oxygen <=> Oleoyl-CoA + NADP+ + 2 H2O (R12048, EC 1.14.19.-). Catalysed by NADPH-dependent stearoyl-CoA 9-desaturase: desA3_1 (Actkin_01509), desA3_2 (Actkin_01877); stearoyl-CoA 9-desaturase NADPH oxidoreductase: Actkin_01510, Actkin_01876.

[Modules complete in this genome]
  beta-Oxidation, acyl-CoA synthesis (M00086)
  beta-Oxidation (M00087)
